One subsystem of ecoli_k12 (kshitijtandon/fisabio-gapseq-workshop), a genome-scale metabolic model of an organism or community that the file does not name: 3 reactions and 2 genes.

1. 2-methyl-4-amino-5-hydroxymethylpyrimidine-diphosphate:4-methyl-5-(2-phosphoethyl)-thiazole 2-methyl-4-aminopyridine-5-methenyltransferase, EC 2.5.1.3
   4-Methyl-5--2-phosphoethyl-thiazole + 4-Amino-2-methyl-5-diphosphomethylpyrimidine -> PPi + Thiamine phosphate  (cytosol)
   Genes: NP_418421.1

2. ATP:thiamin-phosphate phosphotransferase, EC 2.7.4.16
   H+ + ATP + Thiamine phosphate -> TPP + ADP  (cytosol)
   Genes: NP_414951.1

3. thiamine-phosphate diphosphorylase, EC 2.5.1.3
   H+ + 4-Amino-2-methyl-5-diphosphomethylpyrimidine + 2-(2-Carboxy-4-methylthiazol-5-yl)ethyl phosphate -> PPi + CO2 + Thiamine phosphate  (cytosol)
   Genes: NP_418421.1

Subsystem: thiamine diphosphate biosynthesis I (E. coli)